Gut microbiome atlas model msp_0109: Methane metabolism
Organism: [Clostridium] scindens 2 (metagenomic species pangenome msp_0109)
13 reactions.
The model file names no subsystems; reactions are grouped by the subsystem or pathway that their identifiers have in BiGG, VMH, KEGG or MetaCyc, so a group may be only a fragment of its pathway.

reaction | equation | compartment | EC | gene rule | PMID
rxn00430: methanol:NAD+ oxidoreductase | NADH + Formaldehyde + H+ -> NAD + Methanol | cytosol | 1.1.1.244 | - | -
rxn03644 | D-arabino-6-Phospho-hex-3-ulose <-> D-fructose-6-phosphate | cytosol | 5.-.-.- | - | -
rxn00545: ATP:D-fructose-6-phosphate 1-phosphotransferase | ATP + D-fructose-6-phosphate -> ADP + D-fructose-1,6-bisphosphate | cytosol | 2.7.1.11 | - | -
rxn00549: D-Fructose-1,6-bisphosphate 1-phosphohydrolase | H2O + D-fructose-1,6-bisphosphate -> Phosphate + H+ + D-fructose-6-phosphate | cytosol | 3.1.3.11 | - | -
rxn00786: D-Fructose-1,6-bisphosphate D-glyceraldehyde-3-phosphate-lyase | D-fructose-1,6-bisphosphate <-> Glycerone-phosphate + Glyceraldehyde3-phosphate | cytosol | 4.1.2.13 | - | -
rxn04792: S-(hydroxymethyl)glutathione dehydrogenase | NAD + S-(Hydroxymethyl)glutathione -> NADH + H+ + S-Formylglutathione | cytosol | 1.1.1.284 | - | -
rxn00377: S-Formylglutathione hydrolase | H2O + S-Formylglutathione -> GSH + Formate + H+ | cytosol | 3.1.2.12 | - | -
rxn00103: Formate:NADP+ oxidoreductase | NADP + Formate -> NADPH + CO2 | cytosol | 1.2.1.43 | - | -
rxn07849 | H2O + Formylmethanofuran <-> Formate + Methanofuran | cytosol | 1.2.99.5 | - | -
rxn06299: Hydrogen:(acceptor) oxidoreductase | Coenzyme F420 + H2 -> Reduced coenzyme F420 | cytosol | 1.12.98.1 | - | -
rxn07189: carbon-monoxide,water:ferredoxin oxidoreductase | H2O + CO + Oxidizedferredoxin <-> CO2 + 3 H+ + Reducedferredoxin | cytosol | 1.2.7.4 | - | -
rxn11858 | H2O + Acetyl-CoA + 2-Oxoadipate -> CoA + H+ + (R)-(homo)2citrate | cytosol | 4.1.3.- | - | -
rxn11859 | H2O + Acetyl-CoA + 2-Oxopimelate -> CoA + H+ + (R)-(homo)3citrate | cytosol | 4.1.3.- | - | -